Arginine and proline metabolism - Brucella abortus bv. 9 C68
KEGG pathway babu00330
Organism: Brucella abortus bv. 9 C68 (Prokaryotes > Bacteria > Alphaproteobacteria > Brucella)
Genes are placed on KEGG's reference pathway by orthology. The organism may not use every step.
Class: Metabolism > Amino acid metabolism

Proline biosynthesis, glutamate => proline (module M00015, complete in this genome)
1) L-Glutamate => L-Glutamyl 5-phosphate. ATP + L-Glutamate <=> ADP + L-Glutamyl 5-phosphate (R00239, EC 2.7.2.11). Catalysed by glutamate 5-kinase: proB (DK53_1773).
2) L-Glutamyl 5-phosphate => L-Glutamate 5-semialdehyde. L-Glutamate 5-semialdehyde + Orthophosphate + NADP+ <=> L-Glutamyl 5-phosphate + NADPH + H+ (R03313, EC 1.2.1.41). Catalysed by glutamate-5-semialdehyde dehydrogenase: proA (DK53_1772).
3) L-Glutamate 5-semialdehyde <=> (S)-1-Pyrroline-5-carboxylate. L-Glutamate 5-semialdehyde <=> (S)-1-Pyrroline-5-carboxylate + H2O (R03314). Non-enzymatic.
4) (S)-1-Pyrroline-5-carboxylate <=> L-Proline. L-Proline + NADP+ <=> (S)-1-Pyrroline-5-carboxylate + NADPH + H+ (R01251, EC 1.5.1.2). Catalysed by pyrroline-5-carboxylate reductase: proC (DK53_2446).

Polyamine biosynthesis, arginine => ornithine => putrescine (module M00134, complete in this genome)
1) L-Arginine => L-Ornithine. L-Arginine + H2O <=> L-Ornithine + Urea (R00551, EC 3.5.3.1). Catalysed by arginase: rocF (DK53_2338).
2) L-Ornithine => Putrescine. L-Ornithine <=> Putrescine + CO2 (R00670, EC 4.1.1.17). Catalysed by ornithine decarboxylase: DK53_3037.

Proline degradation, proline => glutamate (module M00970, complete in this genome)
1) L-Proline => (S)-1-Pyrroline-5-carboxylate. L-Proline + Quinone <=> (S)-1-Pyrroline-5-carboxylate + Hydroquinone (R01253, EC 1.5.5.2). Catalysed by RHH-type transcriptional regulator, proline utilization regulon repressor / proline dehydrogenase / delta 1-pyrroline-5-carboxylate dehydrogenase: DK53_2500.
2) (S)-1-Pyrroline-5-carboxylate <=> L-Glutamate 5-semialdehyde. L-Glutamate 5-semialdehyde <=> (S)-1-Pyrroline-5-carboxylate + H2O (R03314). Non-enzymatic.
3) L-Glutamate 5-semialdehyde => L-Glutamate. L-Glutamate 5-semialdehyde + NADP+ + H2O <=> L-Glutamate + NADPH + H+ (R13148, EC 1.2.1.88). Catalysed by RHH-type transcriptional regulator, proline utilization regulon repressor / proline dehydrogenase / delta 1-pyrroline-5-carboxylate dehydrogenase: DK53_2500.

GABA biosynthesis, prokaryotes, putrescine => GABA (module M00136, partly present)
1) Putrescine => gamma-L-Glutamylputrescine. Reaction R07414. No gene is listed for this step.
2) gamma-L-Glutamylputrescine => gamma-Glutamyl-gamma-aminobutyraldehyde. gamma-L-Glutamylputrescine + H2O + Oxygen <=> gamma-Glutamyl-gamma-aminobutyraldehyde + Ammonia + Hydrogen peroxide (R07415, EC 1.4.3.-). Catalysed by gamma-glutamylputrescine oxidase: DK53_2458.
3) gamma-Glutamyl-gamma-aminobutyraldehyde => 4-(L-gamma-Glutamylamino)butanoate. gamma-Glutamyl-gamma-aminobutyraldehyde + NAD+ + H2O <=> 4-(L-gamma-Glutamylamino)butanoate + NADH + H+ (R07417, EC 1.2.1.99). Catalysed by 4-(gamma-glutamylamino)butanal dehydrogenase: DK53_3163. Alternatively: gamma-Glutamyl-gamma-aminobutyraldehyde + NADP+ + H2O <=> 4-(L-gamma-Glutamylamino)butanoate + NADPH + H+ (R07418, EC 1.2.1.99). Catalysed by 4-(gamma-glutamylamino)butanal dehydrogenase: DK53_3163.
4) 4-(L-gamma-Glutamylamino)butanoate => 4-Aminobutanoate. Reaction R07419. No gene is listed for this step.

Further reactions
  Agmatine => Putrescine. Agmatine + H2O <=> Putrescine + Urea (R01157, EC 3.5.3.11). Catalysed by agmatinase: speB (DK53_789), DK53_1879.
  N4-Acetylaminobutanal => 4-Acetamidobutanoate. N4-Acetylaminobutanal + NAD+ + H2O <=> 4-Acetamidobutanoate + NADH + H+ (R05050, EC 1.2.1.3). Catalysed by aldehyde dehydrogenase (NAD+): DK53_211, aldA (DK53_2546), DK53_2225.
  (S)-1-Pyrroline-5-carboxylate <=> L-Proline. L-Proline + NAD+ <=> (S)-1-Pyrroline-5-carboxylate + NADH + H+ (R01248, EC 1.5.1.2). Catalysed by pyrroline-5-carboxylate reductase: proC.
  4-Guanidinobutanamide => 4-Guanidinobutanoate. 4-Guanidinobutanamide + H2O <=> 4-Guanidinobutanoate + Ammonia (R03180, EC 3.5.1.4). Catalysed by amidase: DK53_3038, DK53_2141.
  4-Aminobutyraldehyde => 4-Aminobutanoate. 4-Aminobutyraldehyde + NADP+ + H2O <=> 4-Aminobutanoate + NADPH + H+ (R01986, EC 1.2.1.3). Catalysed by aldehyde dehydrogenase (NAD+): DK53_211, aldA, DK53_2225.
  4-Aminobutyraldehyde => 4-Aminobutanoate. 4-Aminobutyraldehyde + NAD+ + H2O <=> 4-Aminobutanoate + NADH + H+ (R02549, EC 1.2.1.3). Catalysed by aldehyde dehydrogenase (NAD+): DK53_211, aldA, DK53_2225.
  Carboxyspermidine => Spermidine. Carboxyspermidine <=> Spermidine + CO2 (R09081, EC 4.1.1.96). Catalysed by carboxynorspermidine decarboxylase: nspC (DK53_370).
  Creatinine <=> Creatine. Creatinine + H2O <=> Creatine (R01884, EC 3.5.2.10). Catalysed by creatinine amidohydrolase: DK53_2255.
  L-Glutamate 5-semialdehyde => L-Glutamate. L-Glutamate 5-semialdehyde + NAD+ + H2O <=> L-Glutamate + NADH + H+ (R00245, EC 1.2.1.88). Catalysed by RHH-type transcriptional regulator, proline utilization regulon repressor / proline dehydrogenase / delta 1-pyrroline-5-carboxylate dehydrogenase: DK53_2500.
  (S)-1-Pyrroline-5-carboxylate => L-Glutamate. (S)-1-Pyrroline-5-carboxylate + NAD+ + 2 H2O <=> L-Glutamate + NADH + H+ (R00707, EC 1.2.1.88). Catalysed by RHH-type transcriptional regulator, proline utilization regulon repressor / proline dehydrogenase / delta 1-pyrroline-5-carboxylate dehydrogenase: DK53_2500.
  L-1-Pyrroline-3-hydroxy-5-carboxylate => Hydroxyproline. Hydroxyproline + NAD+ <=> L-1-Pyrroline-3-hydroxy-5-carboxylate + NADH + H+ (R03291, EC 1.5.1.2). Catalysed by pyrroline-5-carboxylate reductase: proC.
  L-1-Pyrroline-3-hydroxy-5-carboxylate => Hydroxyproline. Hydroxyproline + NADP+ <=> L-1-Pyrroline-3-hydroxy-5-carboxylate + NADPH + H+ (R03293, EC 1.5.1.2). Catalysed by pyrroline-5-carboxylate reductase: proC.
  L-4-Hydroxyglutamate semialdehyde => L-erythro-4-Hydroxyglutamate. L-erythro-4-Hydroxyglutamate + NADH + H+ <=> L-4-Hydroxyglutamate semialdehyde + NAD+ + H2O (R05051, EC 1.2.1.88). Catalysed by RHH-type transcriptional regulator, proline utilization regulon repressor / proline dehydrogenase / delta 1-pyrroline-5-carboxylate dehydrogenase: DK53_2500.
  L-erythro-4-Hydroxyglutamate => (4R)-4-Hydroxy-2-oxoglutarate. L-erythro-4-Hydroxyglutamate + 2-Oxoglutarate <=> (4R)-4-Hydroxy-2-oxoglutarate + L-Glutamate (R05052, EC 2.6.1.1). Catalysed by aspartate aminotransferase: DK53_1457.
  L-erythro-4-Hydroxyglutamate => (4R)-4-Hydroxy-2-oxoglutarate. D-Aspartate + (4R)-4-Hydroxy-2-oxoglutarate <=> Oxaloacetate + L-erythro-4-Hydroxyglutamate (R05053, EC 2.6.1.21). Catalysed by D-alanine transaminase: DK53_2304.
  L-1-Pyrroline-3-hydroxy-5-carboxylate => L-erythro-4-Hydroxyglutamate. L-1-Pyrroline-3-hydroxy-5-carboxylate + NAD+ + 2 H2O <=> L-erythro-4-Hydroxyglutamate + NADH + H+ (R04444, EC 1.2.1.88). Catalysed by RHH-type transcriptional regulator, proline utilization regulon repressor / proline dehydrogenase / delta 1-pyrroline-5-carboxylate dehydrogenase: DK53_2500.
  L-1-Pyrroline-3-hydroxy-5-carboxylate => L-erythro-4-Hydroxyglutamate. L-1-Pyrroline-3-hydroxy-5-carboxylate + NADP+ + 2 H2O <=> L-erythro-4-Hydroxyglutamate + NADPH + H+ (R04445, EC 1.2.1.88). Catalysed by RHH-type transcriptional regulator, proline utilization regulon repressor / proline dehydrogenase / delta 1-pyrroline-5-carboxylate dehydrogenase: DK53_2500.
  L-Ornithine <=> L-Proline. L-Ornithine <=> L-Proline + Ammonia (R00671, EC 4.3.1.12). Catalysed by ornithine cyclodeaminase: DK53_2339.
  Peptide => L-Proline. Peptide + H2O <=> L-Proline + Peptide (R00135, EC 3.4.11.5). Catalysed by proline iminopeptidase: pip (DK53_353).
  trans-3-Hydroxy-L-proline => 1-Pyrroline-2-carboxylate. trans-3-Hydroxy-L-proline <=> 1-Pyrroline-2-carboxylate + H2O (R04374, EC 4.2.1.77). Catalysed by trans-L-3-hydroxyproline dehydratase: DK53_372.
  Carboxynorspermidine => Norspermidine. Carboxynorspermidine <=> Norspermidine + CO2 (R09082, EC 4.1.1.96). Catalysed by carboxynorspermidine decarboxylase: nspC.

Modules complete in this genome
  Polyamine biosynthesis, arginine => ornithine => putrescine (M00134)
  Proline biosynthesis, glutamate => proline (M00015)
  Proline degradation, proline => glutamate (M00970)
